Valine, leucine, and isoleucine metabolism in Bradyrhizobium japonicum
Subsystem of Bradyrhizobium japonicum (jmcamza/biotech-strains-gems), a genome-scale metabolic model of Bradyrhizobium japonicum. It holds 19 reactions and 26 genes.
The model file names no subsystems; reactions are grouped by the subsystem or pathway that their identifiers have in BiGG, VMH, KEGG or MetaCyc, so a group may be only a fragment of its pathway.

1. 3-hydroxyisobutyryl-CoA hydrolase, EC 3.1.2.4
   H2O + (S)-3-Hydroxyisobutyryl-CoA -> CoA + H+ + 3-Hydroxy-2-methylpropanoate  (cytosol)
   Genes: WP_014495324.1

2. 3-hydroxyisobutyrate dehydrogenase, EC 1.1.1.35
   NAD+ + 3-Hydroxy-2-methylpropanoate -> H+ + NADH + (S)-Methylmalonate semialdehyde  (cytosol)
   Genes: WP_014495577.1 or WP_014495945.1

3. Acetolactate synthase, EC 2.2.1.6
   H+ + 2 Pyruvate -> (S)-2-Acetolactate + CO2  (cytosol)
   Genes: WP_014496856.1 or (QIH94_RS10715 [WP_014493062_1] and ilvN [WP_014493064_1])

4. Ketol-acid reductoisomerase (2,3-dihydroxy-3-methylbutanoate), EC 1.1.1.86
   (R)-2,3-Dihydroxy-3-methylbutanoate + NADP+ <-> (S)-2-Acetolactate + H+ + NADPH  (cytosol)
   Genes: ilvC [WP_014493068_1]

5. Acyl CoA dehydrogenase  isobutyryl CoA, EC 1.3.99.2
   O2 + 2 Isobutyryl-CoA -> 2 H2O + 2 2-Methylprop-2-enoyl-CoA  (cytosol)
   Genes: WP_014493121.1 or WP_014495947.1

6. Dihydroxy-acid dehydratase (2,3-dihydroxy-3-methylbutanoate), EC 4.2.1.9
   (R)-2,3-Dihydroxy-3-methylbutanoate -> 3-Methyl-2-oxobutanoate + H2O  (cytosol)
   Genes: WP_014490536.1 or WP_014495038.1 or WP_014495229.1 or QIH94_RS44135 [WP_028158617_1] or WP_039229569.1

7. 2-isopropylmalate synthase, EC 2.3.3.13
   3-Methyl-2-oxobutanoate + Acetyl-CoA + H2O -> 3-Carboxy-3-hydroxy-4-methylpentanoate + CoA + H+  (cytosol)
   Genes: WP_014493146.1 or WP_014496136.1

8. 2-isopropylmalate hydratase, EC 4.2.1.33
   2-Isopropylmaleate + H2O <-> 3-Carboxy-3-hydroxy-4-methylpentanoate  (cytosol)
   Genes: WP_028169678.1 or (leuD [WP_014490662_1] and WP_028169678.1)

9. Valine transaminase, EC 2.6.1.6
   2-Oxoglutarate + L-Valine <-> 3-Methyl-2-oxobutanoate + L-Glutamate  (cytosol)
   Genes: WP_014490449.1 or WP_028169831.1

10. Isoleucine transaminase, EC 2.6.1.42
   2-Oxoglutarate + L-Isoleucine <-> (S)-3-Methyl-2-oxopentanoate + L-Glutamate  (cytosol)
   Genes: WP_014490449.1 or WP_028169831.1

11. Leucine transaminase, EC 2.6.1.67
   2-Oxoglutarate + L-Leucine <-> 4-Methyl-2-oxopentanoate + L-Glutamate  (cytosol)
   Genes: WP_028169831.1

12. Leucine transaminase (irreversible), EC 2.6.1.67
   4-Methyl-2-oxopentanoate + L-Glutamate -> 2-Oxoglutarate + L-Leucine  (cytosol)
   Genes: WP_014490449.1

13. 3-isopropylmalate dehydrogenase, EC 1.1.1.85
   3-Carboxy-2-hydroxy-4-methylpentanoate + NAD+ -> 3-Carboxy-4-methyl-2-oxopentanoate + H+ + NADH  (cytosol)
   Genes: WP_014490572.1 or WP_014490672.1 or WP_014497043.1

14. 2-Oxo-4-methyl-3-carboxypentanoate decarboxylation, EC 1.1.1.85
   3-Carboxy-4-methyl-2-oxopentanoate + H+ -> 4-Methyl-2-oxopentanoate + CO2  (cytosol)
   Genes: WP_014497043.1 (can also be spontaneous)

15. 3-isopropylmalate dehydratase, EC 4.2.1.33
   3-Carboxy-2-hydroxy-4-methylpentanoate <-> 2-Isopropylmaleate + H2O  (cytosol)
   Genes: WP_028169678.1 or (leuD [WP_014490662_1] and WP_028169678.1)

16. L-threonine deaminase, EC 4.3.1.19
   L-Threonine -> 2-Oxobutanoate + Ammonium  (cytosol)
   Genes: WP_014493063.1 or WP_014495073.1 or WP_028170564.1

17. 2-aceto-2-hydroxybutanoate synthase, EC 2.2.1.6
   2-Oxobutanoate + H+ + Pyruvate -> (S)-2-Aceto-2-hydroxybutanoate + CO2  (cytosol)
   Genes: QIH94_RS10715 [WP_014493062_1] and ilvN [WP_014493064_1]

18. Ketol-acid reductoisomerase (2-Acetolactate), EC 1.1.1.86
   (S)-2-Aceto-2-hydroxybutanoate + H+ + NADPH <-> (R)-2,3-Dihydroxy-3-methylpentanoate + NADP+  (cytosol)
   Genes: ilvC [WP_014493068_1]

19. Dihydroxy-acid dehydratase (2,3-dihydroxy-3-methylpentanoate), EC 4.2.1.9
   (R)-2,3-Dihydroxy-3-methylpentanoate -> (S)-3-Methyl-2-oxopentanoate + H2O  (cytosol)
   Genes: WP_014490536.1 or WP_014495038.1 or WP_014495229.1 or QIH94_RS44135 [WP_028158617_1] or WP_039229569.1

Genes: WP_014495324.1, QIH94_RS10715, ilvN, WP_014496856.1, WP_014493121.1, WP_014495947.1, WP_014490536.1, WP_014495038.1, WP_014495229.1, QIH94_RS44135, WP_039229569.1, WP_014495577.1, WP_014495945.1, WP_014490449.1, WP_028169831.1, WP_014490572.1, WP_014490672.1, WP_014497043.1, WP_028169678.1, leuD, WP_014493146.1, WP_014496136.1, ilvC, WP_014493063.1, WP_014495073.1, WP_028170564.1